One subsystem of 1262944.0 (lanl/friendlyNets), a genome-scale metabolic model of Roseburia sp. CAG:303: 4 reactions and 4 genes.
The model file names no subsystems; reactions are grouped by the subsystem or pathway that their identifiers have in BiGG, VMH, KEGG or MetaCyc, so a group may be only a fragment of its pathway.

reaction | equation | compartment | EC | gene rule | PMID
rxn45425_c0 | A(H2) + S-Adenosyl-L-methionine + GTP <-> 5'-Deoxyadenosine + an oxidized electron carrier + (8S)-3',8-cyclo-7,8-dihydroguanosine 5'-triphosphate + L-Methionine + H+ | cytosol | 4.1.99.22 | CDE53644.1 | -
rxn45996_c0 | H2O + (8S)-3',8-cyclo-7,8-dihydroguanosine 5'-triphosphate <-> 8-amino-2,12,12-trihydroxy-4,4a,5a,6,9,10,11,11a,12,12a-decahydro-[1,3,2]dioxaphosphinino[4',5':5,6]pyrano[3,2-g]pteridine 2-oxide + PPi | cytosol | 4.6.1.17 | CDE53645.1 | -
ATP:molybdopterin adenylyltransferase | Molybdopterin + ATP <-> PPi + 5'-O-{[({[(5aR,8R,9aR)-2-amino-4-oxo-6-sulfanyl-7-sulfido-3,5,5a,8,9a,10-hexahydro-4H-pyrano[3,2-g]pteridin-8-yl]methoxy}phosphinato)oxy]phosphinato}adenosine | cytosol | 2.7.7.75 | CDE53647.1 | -
adenylyl-molybdopterin:molybdate molybdate transferase (AMP-forming) | Molybdate + 5'-O-{[({[(5aR,8R,9aR)-2-amino-4-oxo-6-sulfanyl-7-sulfido-3,5,5a,8,9a,10-hexahydro-4H-pyrano[3,2-g]pteridin-8-yl]methoxy}phosphinato)oxy]phosphinato}adenosine + H+ -> Mo-molybdopterin + H2O + AMP | cytosol | 2.10.1.1 | CDE53650.1 | -

Subsystem: molybdenum cofactor biosynthesis